One subsystem of AGORA2 Escherichia coli KTE41, a genome-scale metabolic model of Escherichia coli KTE41, version 2.01: 13 reactions and 12 genes.

1. Erythrose 4-phosphate dehydrogenase, EC 1.2.1.72
   D-Erythrose 4-phosphate + Water + Nicotinamide adenine dinucleotide <=> 4-Phospho-D-erythronate + 2 proton + Nicotinamide adenine dinucleotide - reduced  (cytosol)
   Genes: 1169358.3.2097.peg

2. Erythronate 4-phosphate (4per) dehydrogenase, EC 1.1.1.290
   4-Phospho-D-erythronate + Nicotinamide adenine dinucleotide <=> proton + Nicotinamide adenine dinucleotide - reduced + 2-Oxo-3-hydroxy-4-phosphobutanoate  (cytosol)
   Genes: 1169358.3.3094_3.peg

3. O-Phospho-4-hydroxy-L-threonine:2-oxoglutarate aminotransferase, EC 2.6.1.52
   L-glutamate + 2-Oxo-3-hydroxy-4-phosphobutanoate <=> 2-Oxoglutarate + O-Phospho-4-hydroxy-L-threonine  (cytosol)
   Genes: 1169358.3.1576.peg

4. 4-Hydroxy-L-threonine synthase, EC 4.2.3.1
   Water + O-Phospho-4-hydroxy-L-threonine => 4-Hydroxy-L-threonine + hydrogenphosphate  (cytosol)
   Genes: WGC_RS20845

5. NAD-dependent threonine 4-phosphate dehydrogenase, EC 1.1.1.262
   Nicotinamide adenine dinucleotide + O-Phospho-4-hydroxy-L-threonine <=> 2-Amino-3-oxo-4-phosphonooxybutyrate + proton + Nicotinamide adenine dinucleotide - reduced  (cytosol)
   Genes: 1169358.3.532_6.peg

6. 4-hydroxythreonine-4-phosphate dehydrogenase, EC 1.1.1.262
   2-Amino-3-oxo-4-phosphonooxybutyrate + proton => 3-Amino-2-oxopropyl phosphate + Carbon dioxide  (cytosol)

7. pyridoxine 5-phosphate synthase, EC 2.6.99.2
   3-Amino-2-oxopropyl phosphate + 1-deoxy-D-xylulose 5-phosphate => 2 Water + proton + Pyridoxine 5-phosphate + hydrogenphosphate  (cytosol)
   Genes: 1169358.3.3322.peg

8. Pyridoxine 5-Phosphate Oxidase, EC 1.4.3.5
   O2 + Pyridoxine 5-phosphate => Hydrogen peroxide + Pyridoxal 5-phosphate  (cytosol)
   Genes: 1169358.3.2369.peg

9. pyridoxine 5-phosphate oxidase (anaerboic, EC 1.4.3.5
   Nicotinamide adenine dinucleotide + Pyridoxine 5-phosphate => proton + Nicotinamide adenine dinucleotide - reduced + Pyridoxal 5-phosphate  (cytosol)

10. Pyridoxamine Kinase, EC 2.7.1.35
   ATP + Pyridoxamine => ADP + proton + Pyridoxamine 5-phosphate  (cytosol)
   Genes: WGC_RS08270 or WGC_RS12090

11. Pyridoxamine 5-Phosphate Oxidase, EC 1.4.3.5
   Water + O2 + Pyridoxamine 5-phosphate => Hydrogen peroxide + Ammonium + Pyridoxal 5-phosphate  (cytosol)
   Genes: WGC_RS12080

12. Pyridoxal Kinase, EC 2.7.1.35
   ATP + Pyridoxal => ADP + proton + Pyridoxal 5-phosphate  (cytosol)
   Genes: 1169358.3.2367_11.peg or 1169358.3.3176_11.peg

13. Pyridoxine Kinase, EC 2.7.1.35
   ATP + Pyridoxine => ADP + proton + Pyridoxine 5-phosphate  (cytosol)
   Genes: WGC_RS08270 or WGC_RS12090

Genes: WGC_RS20845, 1169358.3.2097.peg, 1169358.3.1576.peg, 1169358.3.2369.peg, 1169358.3.3322.peg, 1169358.3.3094_3.peg, 1169358.3.532_6.peg, WGC_RS12080, WGC_RS08270, WGC_RS12090, 1169358.3.2367_11.peg, 1169358.3.3176_11.peg

Subsystem: Vitamin B6 metabolism